Reactions with no subsystem in Homo sapiens (part 4 of 6)
Subsystem of ecModel_batch (SysBioChalmers/EnzymeConstrained_humanModels), a genome-scale metabolic model of Homo sapiens. It holds 2695 reactions and 2695 genes.

reaction | equation | compartment | EC | gene rule | PMID
draw_prot_Q13043 | 55.6296 prot_pool => prot_Q13043 | extracellular | - | STK4 | -
draw_prot_Q13057 | 62.3284 prot_pool => prot_Q13057 | extracellular | - | COASY | -
draw_prot_Q13087 | 58.2056 prot_pool => prot_Q13087 | extracellular | - | PDIA2 | -
draw_prot_Q13093 | 50.077 prot_pool => prot_Q13093 | extracellular | - | PLA2G7 | -
draw_prot_Q13115 | 42.9529 prot_pool => prot_Q13115 | extracellular | - | DUSP4 | -
draw_prot_Q13123 | 65.6016 prot_pool => prot_Q13123 | extracellular | - | IK | -
draw_prot_Q13126 | 31.2357 prot_pool => prot_Q13126 | extracellular | - | MTAP | -
draw_prot_Q13131 | 64.0088 prot_pool => prot_Q13131 | extracellular | - | PRKAA1 | -
draw_prot_Q13153 | 60.6463 prot_pool => prot_Q13153 | extracellular | - | PAK1 | -
draw_prot_Q13163 | 50.1113 prot_pool => prot_Q13163 | extracellular | - | MAP2K5 | -
draw_prot_Q13164 | 88.3862 prot_pool => prot_Q13164 | extracellular | - | MAPK7 | -
draw_prot_Q13177 | 58.042 prot_pool => prot_Q13177 | extracellular | - | PAK2 | -
draw_prot_Q13188 | 56.3006 prot_pool => prot_Q13188 | extracellular | - | STK3 | -
draw_prot_Q13202 | 65.8267 prot_pool => prot_Q13202 | extracellular | - | DUSP8 | -
draw_prot_Q13231 | 51.6808 prot_pool => prot_Q13231 | extracellular | - | CHIT1 | -
draw_prot_Q13232 | 19.0149 prot_pool => prot_Q13232 | extracellular | - | NME3 | -
draw_prot_Q13233 | 164.469 prot_pool => prot_Q13233 | extracellular | - | MAP3K1 | -
draw_prot_Q13237 | 87.4311 prot_pool => prot_Q13237 | extracellular | - | PRKG2 | -
draw_prot_Q13268 | 29.9263 prot_pool => prot_Q13268 | extracellular | - | DHRS2 | -
draw_prot_Q13308 | 118.391 prot_pool => prot_Q13308 | extracellular | - | PTK7 | -
draw_prot_Q13315 | 350.684 prot_pool => prot_Q13315 | extracellular | - | ATM | -
draw_prot_Q13332 | 217.039 prot_pool => prot_Q13332 | extracellular | - | PTPRS | -
draw_prot_Q13363 | 47.535 prot_pool => prot_Q13363 | extracellular | - | CTBP1 | -
draw_prot_Q13370 | 124.333 prot_pool => prot_Q13370 | extracellular | - | PDE3B | -
draw_prot_Q13393 | 124.183 prot_pool => prot_Q13393 | extracellular | - | PLD1 | -
draw_prot_Q13418 | 51.4189 prot_pool => prot_Q13418 | extracellular | - | ILK | -
draw_prot_Q13423 | 113.895 prot_pool => prot_Q13423 | extracellular | - | NNT | -
draw_prot_Q13454 | 39.6759 prot_pool => prot_Q13454 | extracellular | - | TUSC3 | -
draw_prot_Q13464 | 158.173 prot_pool => prot_Q13464 | extracellular | - | ROCK1 | -
draw_prot_Q13470 | 72.4676 prot_pool => prot_Q13470 | extracellular | - | TNK1 | -
draw_prot_Q13488 | 92.9674 prot_pool => prot_Q13488 | extracellular | - | TCIRG1 | -
draw_prot_Q13496 | 69.9311 prot_pool => prot_Q13496 | extracellular | - | MTM1 | -
draw_prot_Q13508 | 43.9227 prot_pool => prot_Q13508 | extracellular | - | ART3 | -
draw_prot_Q13510 | 44.6591 prot_pool => prot_Q13510 | extracellular | - | ASAH1 | -
draw_prot_Q13522 | 19.0112 prot_pool => prot_Q13522 | extracellular | - | PPP1R1A | -
draw_prot_Q13523 | 116.986 prot_pool => prot_Q13523 | extracellular | - | PRP4K | -
draw_prot_Q13535 | 301.364 prot_pool => prot_Q13535 | extracellular | - | ATR | -
draw_prot_Q13546 | 75.9301 prot_pool => prot_Q13546 | extracellular | - | RIPK1 | -
draw_prot_Q13554 | 72.6772 prot_pool => prot_Q13554 | extracellular | - | CAMK2B | -
draw_prot_Q13555 | 62.6086 prot_pool => prot_Q13555 | extracellular | - | CAMK2G | -
draw_prot_Q13557 | 56.3688 prot_pool => prot_Q13557 | extracellular | - | CAMK2D | -
draw_prot_Q13564 | 60.2457 prot_pool => prot_Q13564 | extracellular | - | NAE1 | -
draw_prot_Q13572 | 45.6207 prot_pool => prot_Q13572 | extracellular | - | ITPK1 | -
draw_prot_Q13574 | 124.128 prot_pool => prot_Q13574 | extracellular | - | DGKZ | -
draw_prot_Q13613 | 74.6771 prot_pool => prot_Q13613 | extracellular | - | MTMR1 | -
draw_prot_Q13614 | 73.3805 prot_pool => prot_Q13614 | extracellular | - | MTMR2 | -
draw_prot_Q13615 | 133.618 prot_pool => prot_Q13615 | extracellular | - | MTMR3 | -
draw_prot_Q13627 | 85.5831 prot_pool => prot_Q13627 | extracellular | - | DYRK1A | -
draw_prot_Q13630 | 35.8922 prot_pool => prot_Q13630 | extracellular | - | GFUS | -
draw_prot_Q13705 | 57.7234 prot_pool => prot_Q13705 | extracellular | - | ACVR2B | -
draw_prot_Q13724 | 91.917 prot_pool => prot_Q13724 | extracellular | - | MOGS | -
draw_prot_Q13733 | 114.165 prot_pool => prot_Q13733 | extracellular | - | ATP1A4 | -
draw_prot_Q13825 | 35.6084 prot_pool => prot_Q13825 | extracellular | - | AUH | -
draw_prot_Q13873 | 115.2 prot_pool => prot_Q13873 | extracellular | - | BMPR2 | -
draw_prot_Q13882 | 51.8338 prot_pool => prot_Q13882 | extracellular | - | PTK6 | -
draw_prot_Q13907 | 26.3188 prot_pool => prot_Q13907 | extracellular | - | IDI1 | -
draw_prot_Q13946 | 55.5046 prot_pool => prot_Q13946 | extracellular | - | PDE7A | -
draw_prot_Q13956 | 9.07431 prot_pool => prot_Q13956 | extracellular | - | PDE6H | -
draw_prot_Q13976 | 76.3636 prot_pool => prot_Q13976 | extracellular | - | PRKG1 | -
draw_prot_Q14004 | 164.922 prot_pool => prot_Q14004 | extracellular | - | CDK13 | -
draw_prot_Q14012 | 41.3367 prot_pool => prot_Q14012 | extracellular | - | CAMK1 | -
draw_prot_Q14032 | 46.2987 prot_pool => prot_Q14032 | extracellular | - | BAAT | -
draw_prot_Q14061 | 6.91505 prot_pool => prot_Q14061 | extracellular | - | COX17 | -
draw_prot_Q14117 | 56.6293 prot_pool => prot_Q14117 | extracellular | - | DPYS | -
draw_prot_Q14123 | 80.7596 prot_pool => prot_Q14123 | extracellular | - | PDE1C | -
draw_prot_Q14164 | 80.4616 prot_pool => prot_Q14164 | extracellular | - | IKBKE | -
draw_prot_Q14181 | 65.9472 prot_pool => prot_Q14181 | extracellular | - | POLA2 | -
draw_prot_Q14195 | 61.9627 prot_pool => prot_Q14195 | extracellular | - | DPYSL3 | -
draw_prot_Q14289 | 115.874 prot_pool => prot_Q14289 | extracellular | - | PTK2B | -
draw_prot_Q14296 | 61.1043 prot_pool => prot_Q14296 | extracellular | - | FASTK | -
draw_prot_Q14353 | 26.3179 prot_pool => prot_Q14353 | extracellular | - | GAMT | -
draw_prot_Q14376 | 38.2813 prot_pool => prot_Q14376 | extracellular | - | GALE | -
draw_prot_Q14390 | 23.6612 prot_pool => prot_Q14390 | extracellular | - | GGTLC2 | -
draw_prot_Q14409 | 60.5973 prot_pool => prot_Q14409 | extracellular | - | GK3 | -
draw_prot_Q14410 | 60.5932 prot_pool => prot_Q14410 | extracellular | - | GK2 | -
draw_prot_Q14432 | 124.979 prot_pool => prot_Q14432 | extracellular | - | PDE3A | -
draw_prot_Q14435 | 72.6095 prot_pool => prot_Q14435 | extracellular | - | GALNT3 | -
draw_prot_Q14442 | 21.0805 prot_pool => prot_Q14442 | extracellular | - | PIGH | -
draw_prot_Q14534 | 63.9225 prot_pool => prot_Q14534 | extracellular | - | SQLE | -
draw_prot_Q14642 | 47.819 prot_pool => prot_Q14642 | extracellular | - | INPP5A | -
draw_prot_Q14680 | 74.6413 prot_pool => prot_Q14680 | extracellular | - | MELK | -
draw_prot_Q14693 | 98.6634 prot_pool => prot_Q14693 | extracellular | - | LPIN1 | -
draw_prot_Q14697 | 106.873 prot_pool => prot_Q14697 | extracellular | - | GANAB | -
draw_prot_Q14739 | 70.7025 prot_pool => prot_Q14739 | extracellular | - | LBR | -
draw_prot_Q14749 | 32.742 prot_pool => prot_Q14749 | extracellular | - | GNMT | -
draw_prot_Q14914 | 35.8694 prot_pool => prot_Q14914 | extracellular | - | PTGR1 | -
draw_prot_Q15005 | 25.0026 prot_pool => prot_Q15005 | extracellular | - | SPCS2 | -
draw_prot_Q15031 | 101.975 prot_pool => prot_Q15031 | extracellular | - | LARS2 | -
draw_prot_Q15034 | 117.187 prot_pool => prot_Q15034 | extracellular | - | HERC3 | -
draw_prot_Q15046 | 68.0473 prot_pool => prot_Q15046 | extracellular | - | KARS1 | -
draw_prot_Q15047 | 143.156 prot_pool => prot_Q15047 | extracellular | - | SETDB1 | -
draw_prot_Q15054 | 51.3997 prot_pool => prot_Q15054 | extracellular | - | POLD3 | -
draw_prot_Q15067 | 74.4228 prot_pool => prot_Q15067 | extracellular | - | ACOX1 | -
draw_prot_Q15102 | 25.7341 prot_pool => prot_Q15102 | extracellular | - | PAFAH1B3 | -
draw_prot_Q15111 | 122.727 prot_pool => prot_Q15111 | extracellular | - | PLCL1 | -
draw_prot_Q15118 | 49.2439 prot_pool => prot_Q15118 | extracellular | - | PDK1 | -
draw_prot_Q15119 | 46.1535 prot_pool => prot_Q15119 | extracellular | - | PDK2 | -
draw_prot_Q15120 | 46.9384 prot_pool => prot_Q15120 | extracellular | - | PDK3 | -
draw_prot_Q15124 | 62.2248 prot_pool => prot_Q15124 | extracellular | - | PGM5 | -
draw_prot_Q15125 | 26.3525 prot_pool => prot_Q15125 | extracellular | - | EBP | -
draw_prot_Q15126 | 21.9947 prot_pool => prot_Q15126 | extracellular | - | PMVK | -
draw_prot_Q15131 | 41.0377 prot_pool => prot_Q15131 | extracellular | - | CDK10 | -
draw_prot_Q15139 | 101.703 prot_pool => prot_Q15139 | extracellular | - | PRKD1 | -
draw_prot_Q15147 | 134.462 prot_pool => prot_Q15147 | extracellular | - | PLCB4 | -
draw_prot_Q15165 | 39.3965 prot_pool => prot_Q15165 | extracellular | - | PON2 | -
draw_prot_Q15166 | 39.607 prot_pool => prot_Q15166 | extracellular | - | PON3 | -
draw_prot_Q15181 | 32.6597 prot_pool => prot_Q15181 | extracellular | - | PPA1 | -
draw_prot_Q15185 | 18.6972 prot_pool => prot_Q15185 | extracellular | - | PTGES3 | -
draw_prot_Q15208 | 54.1896 prot_pool => prot_Q15208 | extracellular | - | STK38 | -
draw_prot_Q15256 | 73.8337 prot_pool => prot_Q15256 | extracellular | - | PTPRR | -
draw_prot_Q15262 | 162.101 prot_pool => prot_Q15262 | extracellular | - | PTPRK | -
draw_prot_Q15274 | 30.8454 prot_pool => prot_Q15274 | extracellular | - | QPRT | -
draw_prot_Q15303 | 146.807 prot_pool => prot_Q15303 | extracellular | - | ERBB4 | -
draw_prot_Q15349 | 83.238 prot_pool => prot_Q15349 | extracellular | - | RPS6KA2 | -
draw_prot_Q15375 | 112.095 prot_pool => prot_Q15375 | extracellular | - | EPHA7 | -
draw_prot_Q15392 | 60.1006 prot_pool => prot_Q15392 | extracellular | - | DHCR24 | -
draw_prot_Q15418 | 82.7222 prot_pool => prot_Q15418 | extracellular | - | RPS6KA1 | -
draw_prot_Q15493 | 33.2524 prot_pool => prot_Q15493 | extracellular | - | RGN | -
draw_prot_Q15569 | 67.6842 prot_pool => prot_Q15569 | extracellular | - | TESK1 | -
draw_prot_Q15678 | 135.26 prot_pool => prot_Q15678 | extracellular | - | PTPN14 | -
draw_prot_Q15735 | 107.197 prot_pool => prot_Q15735 | extracellular | - | INPP5J | -
draw_prot_Q15738 | 41.8998 prot_pool => prot_Q15738 | extracellular | - | NSDHL | -
draw_prot_Q15746 | 210.713 prot_pool => prot_Q15746 | extracellular | - | MYLK | -
draw_prot_Q15759 | 41.357 prot_pool => prot_Q15759 | extracellular | - | MAPK11 | -
draw_prot_Q15772 | 354.287 prot_pool => prot_Q15772 | extracellular | - | SPEG | -
draw_prot_Q15800 | 35.2152 prot_pool => prot_Q15800 | extracellular | - | MSMO1 | -
draw_prot_Q15831 | 48.6354 prot_pool => prot_Q15831 | extracellular | - | STK11 | -
draw_prot_Q15910 | 85.3624 prot_pool => prot_Q15910 | extracellular | - | EZH2 | -
draw_prot_Q16134 | 68.4947 prot_pool => prot_Q16134 | extracellular | - | ETFDH | -
draw_prot_Q16222 | 58.7683 prot_pool => prot_Q16222 | extracellular | - | UAP1 | -
draw_prot_Q16288 | 94.4273 prot_pool => prot_Q16288 | extracellular | - | NTRK3 | -
draw_prot_Q16394 | 86.254 prot_pool => prot_Q16394 | extracellular | - | EXT1 | -
draw_prot_Q16512 | 103.931 prot_pool => prot_Q16512 | extracellular | - | PKN1 | -
draw_prot_Q16513 | 112.034 prot_pool => prot_Q16513 | extracellular | - | PKN2 | -
draw_prot_Q16539 | 41.293 prot_pool => prot_Q16539 | extracellular | - | MAPK14 | -
draw_prot_Q16555 | 62.2931 prot_pool => prot_Q16555 | extracellular | - | DPYSL2 | -
draw_prot_Q16566 | 51.925 prot_pool => prot_Q16566 | extracellular | - | CAMK4 | -
draw_prot_Q16584 | 92.6877 prot_pool => prot_Q16584 | extracellular | - | MAP3K11 | -
draw_prot_Q16595 | 23.1349 prot_pool => prot_Q16595 | extracellular | - | FXN | -
draw_prot_Q16620 | 91.998 prot_pool => prot_Q16620 | extracellular | - | NTRK2 | -
draw_prot_Q16635 | 33.4587 prot_pool => prot_Q16635 | extracellular | - | TAFAZZIN | -
draw_prot_Q16644 | 42.9866 prot_pool => prot_Q16644 | extracellular | - | MAPKAPK3 | -
draw_prot_Q16647 | 57.1037 prot_pool => prot_Q16647 | extracellular | - | PTGIS | -
draw_prot_Q16654 | 46.4689 prot_pool => prot_Q16654 | extracellular | - | PDK4 | -
draw_prot_Q16659 | 82.68 prot_pool => prot_Q16659 | extracellular | - | MAPK6 | -
draw_prot_Q16667 | 23.8049 prot_pool => prot_Q16667 | extracellular | - | CDKN3 | -
draw_prot_Q16671 | 62.7496 prot_pool => prot_Q16671 | extracellular | - | AMHR2 | -
draw_prot_Q16678 | 60.8455 prot_pool => prot_Q16678 | extracellular | - | CYP1B1 | -
draw_prot_Q16690 | 42.047 prot_pool => prot_Q16690 | extracellular | - | DUSP5 | -
draw_prot_Q16696 | 56.6869 prot_pool => prot_Q16696 | extracellular | - | CYP2A13 | -
draw_prot_Q16698 | 36.0673 prot_pool => prot_Q16698 | extracellular | - | DECR1 | -
draw_prot_Q16706 | 131.139 prot_pool => prot_Q16706 | extracellular | - | MAN2A1 | -
draw_prot_Q16718 | 13.4585 prot_pool => prot_Q16718 | extracellular | - | NDUFA5 | -
draw_prot_Q16719 | 52.351 prot_pool => prot_Q16719 | extracellular | - | KYNU | -
draw_prot_Q16720 | 134.196 prot_pool => prot_Q16720 | extracellular | - | ATP2B3 | -
draw_prot_Q16739 | 44.8533 prot_pool => prot_Q16739 | extracellular | - | UGCG | -
draw_prot_Q16760 | 134.525 prot_pool => prot_Q16760 | extracellular | - | DGKD | -
draw_prot_Q16762 | 33.4286 prot_pool => prot_Q16762 | extracellular | - | TST | -
draw_prot_Q16772 | 25.3014 prot_pool => prot_Q16772 | extracellular | - | GSTA3 | -
draw_prot_Q16773 | 47.8746 prot_pool => prot_Q16773 | extracellular | - | KYAT1 | -
draw_prot_Q16774 | 21.7254 prot_pool => prot_Q16774 | extracellular | - | GUK1 | -
draw_prot_Q16775 | 33.8055 prot_pool => prot_Q16775 | extracellular | - | HAGH | -
draw_prot_Q16790 | 49.6976 prot_pool => prot_Q16790 | extracellular | - | CA9 | -
draw_prot_Q16795 | 42.5092 prot_pool => prot_Q16795 | extracellular | - | NDUFA9 | -
draw_prot_Q16798 | 67.0678 prot_pool => prot_Q16798 | extracellular | - | ME3 | -
draw_prot_Q16816 | 45.0233 prot_pool => prot_Q16816 | extracellular | - | PHKG1 | -
draw_prot_Q16821 | 125.765 prot_pool => prot_Q16821 | extracellular | - | PPP1R3A | -
draw_prot_Q16822 | 70.7295 prot_pool => prot_Q16822 | extracellular | - | PCK2 | -
draw_prot_Q16825 | 133.28 prot_pool => prot_Q16825 | extracellular | - | PTPN21 | -
draw_prot_Q16827 | 138.342 prot_pool => prot_Q16827 | extracellular | - | PTPRO | -
draw_prot_Q16828 | 42.3194 prot_pool => prot_Q16828 | extracellular | - | DUSP6 | -
draw_prot_Q16829 | 44.9562 prot_pool => prot_Q16829 | extracellular | - | DUSP7 | -
draw_prot_Q16831 | 33.934 prot_pool => prot_Q16831 | extracellular | - | UPP1 | -
draw_prot_Q16832 | 96.7355 prot_pool => prot_Q16832 | extracellular | - | DDR2 | -
draw_prot_Q16836 | 34.2931 prot_pool => prot_Q16836 | extracellular | - | HADH | -
draw_prot_Q16842 | 40.1724 prot_pool => prot_Q16842 | extracellular | - | ST3GAL2 | -
draw_prot_Q16849 | 105.847 prot_pool => prot_Q16849 | extracellular | - | PTPRN | -
draw_prot_Q16850 | 56.8052 prot_pool => prot_Q16850 | extracellular | - | CYP51A1 | -
draw_prot_Q16851 | 56.9396 prot_pool => prot_Q16851 | extracellular | - | UGP2 | -
draw_prot_Q16853 | 84.6212 prot_pool => prot_Q16853 | extracellular | - | AOC3 | -
draw_prot_Q16854 | 32.0555 prot_pool => prot_Q16854 | extracellular | - | DGUOK | -
draw_prot_Q16864 | 13.3701 prot_pool => prot_Q16864 | extracellular | - | ATP6V1F | -
draw_prot_Q16875 | 59.6086 prot_pool => prot_Q16875 | extracellular | - | PFKFB3 | -
draw_prot_Q16877 | 54.0393 prot_pool => prot_Q16877 | extracellular | - | PFKFB4 | -
draw_prot_Q16878 | 22.9716 prot_pool => prot_Q16878 | extracellular | - | CDO1 | -
draw_prot_Q16880 | 61.4371 prot_pool => prot_Q16880 | extracellular | - | UGT8 | -
draw_prot_Q16881 | 70.9052 prot_pool => prot_Q16881 | extracellular | - | TXNRD1 | -
draw_prot_Q17RR3 | 52.2532 prot_pool => prot_Q17RR3 | extracellular | - | PNLIPRP3 | -
draw_prot_Q2M2I8 | 103.884 prot_pool => prot_Q2M2I8 | extracellular | - | AAK1 | -
draw_prot_Q2M3T9 | 54.2488 prot_pool => prot_Q2M3T9 | extracellular | - | HYAL4 | -
draw_prot_Q2QD12 | 25.0226 prot_pool => prot_Q2QD12 | extracellular | - | RPEL1 | -
draw_prot_Q2TAA5 | 55.6504 prot_pool => prot_Q2TAA5 | extracellular | - | ALG11 | -
draw_prot_Q2TB90 | 102.544 prot_pool => prot_Q2TB90 | extracellular | - | HKDC1 | -
draw_prot_Q32M88 | 80.6543 prot_pool => prot_Q32M88 | extracellular | - | PGGHG | -
draw_prot_Q32MK0 | 88.3922 prot_pool => prot_Q32MK0 | extracellular | - | MYLK3 | -
draw_prot_Q32NB8 | 62.7298 prot_pool => prot_Q32NB8 | extracellular | - | PGS1 | -
draw_prot_Q32ZL2 | 35.427 prot_pool => prot_Q32ZL2 | extracellular | - | PLPPR5 | -
draw_prot_Q38SD2 | 225.391 prot_pool => prot_Q38SD2 | extracellular | - | LRRK1 | -
draw_prot_Q3I5F7 | 22.9904 prot_pool => prot_Q3I5F7 | extracellular | - | ACOT6 | -
draw_prot_Q3KQV9 | 57.0298 prot_pool => prot_Q3KQV9 | extracellular | - | UAP1L1 | -
draw_prot_Q3LIE5 | 39.5289 prot_pool => prot_Q3LIE5 | extracellular | - | ADPRM | -
draw_prot_Q3LXA3 | 58.9469 prot_pool => prot_Q3LXA3 | extracellular | - | TKFC | -
draw_prot_Q3MJ16 | 97.5687 prot_pool => prot_Q3MJ16 | extracellular | - | PLA2G4E | -
draw_prot_Q3MUY2 | 8.05751 prot_pool => prot_Q3MUY2 | extracellular | - | PIGY | -
draw_prot_Q3SY69 | 101.745 prot_pool => prot_Q3SY69 | extracellular | - | ALDH1L2 | -
draw_prot_Q3SY77 | 59.546 prot_pool => prot_Q3SY77 | extracellular | - | UGT3A2 | -
draw_prot_Q3SYC2 | 38.1953 prot_pool => prot_Q3SYC2 | extracellular | - | MOGAT2 | -
draw_prot_Q3V5L5 | 89.5346 prot_pool => prot_Q3V5L5 | extracellular | - | MGAT5B | -
draw_prot_Q495W5 | 55.8158 prot_pool => prot_Q495W5 | extracellular | - | POFUT4 | -
draw_prot_Q49A17 | 69.7871 prot_pool => prot_Q49A17 | extracellular | - | GALNTL6 | -
draw_prot_Q4FZB7 | 99.186 prot_pool => prot_Q4FZB7 | extracellular | - | KMT5B | -
draw_prot_Q4G0N4 | 49.4325 prot_pool => prot_Q4G0N4 | extracellular | - | NADK2 | -
draw_prot_Q4G0W2 | 18.324 prot_pool => prot_Q4G0W2 | extracellular | - | DUSP28 | -
draw_prot_Q4G176 | 64.1295 prot_pool => prot_Q4G176 | extracellular | - | ACSF3 | -
draw_prot_Q4KWH8 | 189.221 prot_pool => prot_Q4KWH8 | extracellular | - | PLCH1 | -
draw_prot_Q4L235 | 122.596 prot_pool => prot_Q4L235 | extracellular | - | AASDH | -
draw_prot_Q4LE39 | 147.808 prot_pool => prot_Q4LE39 | extracellular | - | ARID4B | -
draw_prot_Q52WX2 | 46.2513 prot_pool => prot_Q52WX2 | extracellular | - | SBK1 | -
draw_prot_Q53EU6 | 48.7047 prot_pool => prot_Q53EU6 | extracellular | - | GPAT3 | -
draw_prot_Q53FZ2 | 66.152 prot_pool => prot_Q53FZ2 | extracellular | - | ACSM3 | -
draw_prot_Q53GQ0 | 34.3238 prot_pool => prot_Q53GQ0 | extracellular | - | HSD17B12 | -
draw_prot_Q53H12 | 47.1366 prot_pool => prot_Q53H12 | extracellular | - | AGK | -
draw_prot_Q53H47 | 78.0331 prot_pool => prot_Q53H47 | extracellular | - | SETMAR | -
draw_prot_Q53H54 | 50.2352 prot_pool => prot_Q53H54 | extracellular | - | TYW2 | -
draw_prot_Q53H96 | 28.6631 prot_pool => prot_Q53H96 | extracellular | - | PYCR3 | -
draw_prot_Q53TN4 | 31.641 prot_pool => prot_Q53TN4 | extracellular | - | CYBRD1 | -
draw_prot_Q56NI9 | 68.3062 prot_pool => prot_Q56NI9 | extracellular | - | ESCO2 | -
draw_prot_Q58HT5 | 37.7586 prot_pool => prot_Q58HT5 | extracellular | - | AWAT1 | -
draw_prot_Q59H18 | 92.8498 prot_pool => prot_Q59H18 | extracellular | - | TNNI3K | -
draw_prot_Q5BKT4 | 55.6054 prot_pool => prot_Q5BKT4 | extracellular | - | ALG10 | -
draw_prot_Q5EBM0 | 49.4477 prot_pool => prot_Q5EBM0 | extracellular | - | CMPK2 | -
draw_prot_Q5FVE4 | 74.3535 prot_pool => prot_Q5FVE4 | extracellular | - | ACSBG2 | -
draw_prot_Q5FWF5 | 94.9817 prot_pool => prot_Q5FWF5 | extracellular | - | ESCO1 | -
draw_prot_Q5H8A4 | 108.172 prot_pool => prot_Q5H8A4 | extracellular | - | PIGG | -
draw_prot_Q5HYJ1 | 42.0089 prot_pool => prot_Q5HYJ1 | extracellular | - | TECRL | -
draw_prot_Q5HYK3 | 37.1401 prot_pool => prot_Q5HYK3 | extracellular | - | COQ5 | -
draw_prot_Q5I0G3 | 58.6498 prot_pool => prot_Q5I0G3 | extracellular | - | MDH1B | -
draw_prot_Q5I7T1 | 55.4472 prot_pool => prot_Q5I7T1 | extracellular | - | ALG10B | -
draw_prot_Q5JPH6 | 58.6882 prot_pool => prot_Q5JPH6 | extracellular | - | EARS2 | -
draw_prot_Q5JRA6 | 213.7 prot_pool => prot_Q5JRA6 | extracellular | - | MIA3 | -
draw_prot_Q5JTZ9 | 107.34 prot_pool => prot_Q5JTZ9 | extracellular | - | AARS2 | -
draw_prot_Q5JZY3 | 109.715 prot_pool => prot_Q5JZY3 | extracellular | - | EPHA10 | -
draw_prot_Q5K4L6 | 78.6437 prot_pool => prot_Q5K4L6 | extracellular | - | SLC27A3 | -
draw_prot_Q5KSL6 | 141.828 prot_pool => prot_Q5KSL6 | extracellular | - | DGKK | -
draw_prot_Q5MAI5 | 43.3837 prot_pool => prot_Q5MAI5 | extracellular | - | CDKL4 | -
draw_prot_Q5MY95 | 53.9031 prot_pool => prot_Q5MY95 | extracellular | - | ENTPD8 | -
draw_prot_Q5QJU3 | 31.3089 prot_pool => prot_Q5QJU3 | extracellular | - | ACER2 | -
draw_prot_Q5R387 | 16.8442 prot_pool => prot_Q5R387 | extracellular | - | PLA2G2C | -
draw_prot_Q5S007 | 286.1 prot_pool => prot_Q5S007 | extracellular | - | LRRK2 | -
draw_prot_Q5SGD2 | 41.0526 prot_pool => prot_Q5SGD2 | extracellular | - | PPM1L | -
draw_prot_Q5SRE5 | 196.042 prot_pool => prot_Q5SRE5 | extracellular | - | NUP188 | -
draw_prot_Q5SSQ6 | 16.6499 prot_pool => prot_Q5SSQ6 | extracellular | - | SAPCD1 | -
draw_prot_Q5ST30 | 118.489 prot_pool => prot_Q5ST30 | extracellular | - | VARS2 | -
draw_prot_Q5SY16 | 79.3222 prot_pool => prot_Q5SY16 | extracellular | - | NOL9 | -
draw_prot_Q5SZD4 | 32.7033 prot_pool => prot_Q5SZD4 | extracellular | - | GLYATL3 | -
draw_prot_Q5T160 | 65.5047 prot_pool => prot_Q5T160 | extracellular | - | RARS2 | -
draw_prot_Q5T2R2 | 46.2608 prot_pool => prot_Q5T2R2 | extracellular | - | PDSS1 | -
draw_prot_Q5T4B2 | 67.5914 prot_pool => prot_Q5T4B2 | extracellular | - | CERCAM | -
draw_prot_Q5T9C9 | 44.5718 prot_pool => prot_Q5T9C9 | extracellular | - | PIP5KL1 | -
draw_prot_Q5TAX3 | 185.164 prot_pool => prot_Q5TAX3 | extracellular | - | TUT4 | -
draw_prot_Q5TC12 | 36.4361 prot_pool => prot_Q5TC12 | extracellular | - | ATPAF1 | -
draw_prot_Q5TCH4 | 59.2455 prot_pool => prot_Q5TCH4 | extracellular | - | CYP4A22 | -
draw_prot_Q5TCS8 | 221.41 prot_pool => prot_Q5TCS8 | extracellular | - | AK9 | -
draw_prot_Q5TCX8 | 113.926 prot_pool => prot_Q5TCX8 | extracellular | - | MAP3K21 | -
draw_prot_Q5TDP6 | 57.2775 prot_pool => prot_Q5TDP6 | extracellular | - | LGSN | -
draw_prot_Q5UE93 | 84.2576 prot_pool => prot_Q5UE93 | extracellular | - | PIK3R6 | -
draw_prot_Q5VT25 | 197.305 prot_pool => prot_Q5VT25 | extracellular | - | CDC42BPA | -
draw_prot_Q5VTY9 | 57.3125 prot_pool => prot_Q5VTY9 | extracellular | - | HHAT | -
draw_prot_Q5VU65 | 210.603 prot_pool => prot_Q5VU65 | extracellular | - | NUP210L | -
draw_prot_Q5VV43 | 117.762 prot_pool => prot_Q5VV43 | extracellular | - | KIAA0319 | -
draw_prot_Q5VWC8 | 27.5196 prot_pool => prot_Q5VWC8 | extracellular | - | HACD4 | -
draw_prot_Q5VYS8 | 171.227 prot_pool => prot_Q5VYS8 | extracellular | - | TUT7 | -
draw_prot_Q5VZP5 | 130.175 prot_pool => prot_Q5VZP5 | extracellular | - | STYXL2 | -
draw_prot_Q5VZY2 | 30.3944 prot_pool => prot_Q5VZY2 | extracellular | - | PLPP4 | -
draw_prot_Q5W0Z9 | 42.277 prot_pool => prot_Q5W0Z9 | extracellular | - | ZDHHC20 | -
draw_prot_Q5XG87 | 82.36 prot_pool => prot_Q5XG87 | extracellular | - | TENT4A | -
draw_prot_Q5XPI4 | 148.514 prot_pool => prot_Q5XPI4 | extracellular | - | RNF123 | -
draw_prot_Q63HM1 | 33.9913 prot_pool => prot_Q63HM1 | extracellular | - | AFMID | -
draw_prot_Q63HR2 | 152.58 prot_pool => prot_Q63HR2 | extracellular | - | TNS2 | -
draw_prot_Q643R3 | 57.2188 prot_pool => prot_Q643R3 | extracellular | - | LPCAT4 | -
draw_prot_Q674R7 | 101.018 prot_pool => prot_Q674R7 | extracellular | - | ATG9B | -
draw_prot_Q67FW5 | 40.7128 prot_pool => prot_Q67FW5 | extracellular | - | QTGAL | -
draw_prot_Q68CK6 | 64.2708 prot_pool => prot_Q68CK6 | extracellular | - | ACSM2B | -
draw_prot_Q68CP4 | 73.2928 prot_pool => prot_Q68CP4 | extracellular | - | HGSNAT | -
draw_prot_Q68CQ7 | 41.9349 prot_pool => prot_Q68CQ7 | extracellular | - | GLT8D1 | -
draw_prot_Q68DD2 | 95.0816 prot_pool => prot_Q68DD2 | extracellular | - | PLA2G4F | -
draw_prot_Q68DX3 | 144.281 prot_pool => prot_Q68DX3 | extracellular | - | FRMPD2 | -
draw_prot_Q68J44 | 25.3353 prot_pool => prot_Q68J44 | extracellular | - | DUSP29 | -
draw_prot_Q695T7 | 71.1091 prot_pool => prot_Q695T7 | extracellular | - | SLC6A19 | -
draw_prot_Q6B8I1 | 20.6575 prot_pool => prot_Q6B8I1 | extracellular | - | DUSP13B | -
draw_prot_Q6BCY4 | 31.458 prot_pool => prot_Q6BCY4 | extracellular | - | CYB5R2 | -
draw_prot_Q6DT37 | 172.458 prot_pool => prot_Q6DT37 | extracellular | - | CDC42BPG | -
draw_prot_Q6E213 | 38.0931 prot_pool => prot_Q6E213 | extracellular | - | AWAT2 | -
draw_prot_Q6GMR7 | 58.303 prot_pool => prot_Q6GMR7 | extracellular | - | FAAH2 | -
draw_prot_Q6GMV1 | 21.1323 prot_pool => prot_Q6GMV1 | extracellular | - | ENSG00000189366 | -
draw_prot_Q6IA69 | 79.2842 prot_pool => prot_Q6IA69 | extracellular | - | NADSYN1 | -
draw_prot_Q6IB77 | 33.9238 prot_pool => prot_Q6IB77 | extracellular | - | GLYAT | -
draw_prot_Q6IPT4 | 35.8916 prot_pool => prot_Q6IPT4 | extracellular | - | CYB5R5 | -
draw_prot_Q6IS24 | 67.7504 prot_pool => prot_Q6IS24 | extracellular | - | GALNT17 | -
draw_prot_Q6J9G0 | 47.5764 prot_pool => prot_Q6J9G0 | extracellular | - | STYK1 | -
draw_prot_Q6JQN1 | 118.833 prot_pool => prot_Q6JQN1 | extracellular | - | ACAD10 | -
draw_prot_Q6L9W6 | 114.974 prot_pool => prot_Q6L9W6 | extracellular | - | B4GALNT3 | -
draw_prot_Q6NT32 | 63.9258 prot_pool => prot_Q6NT32 | extracellular | - | CES5A | -
draw_prot_Q6NT55 | 61.9578 prot_pool => prot_Q6NT55 | extracellular | - | CYP4F22 | -
draw_prot_Q6NUI2 | 87.835 prot_pool => prot_Q6NUI2 | extracellular | - | GPAT2 | -
draw_prot_Q6NUN0 | 64.7595 prot_pool => prot_Q6NUN0 | extracellular | - | ACSM5 | -
draw_prot_Q6NUS8 | 59.1502 prot_pool => prot_Q6NUS8 | extracellular | - | UGT3A1 | -
draw_prot_Q6NVY1 | 43.4818 prot_pool => prot_Q6NVY1 | extracellular | - | HIBCH | -
draw_prot_Q6P0Q8 | 196.435 prot_pool => prot_Q6P0Q8 | extracellular | - | MAST2 | -
draw_prot_Q6P1A2 | 56.0343 prot_pool => prot_Q6P1A2 | extracellular | - | LPCAT3 | -
draw_prot_Q6P1J6 | 163.079 prot_pool => prot_Q6P1J6 | extracellular | - | PLB1 | -
draw_prot_Q6P1M0 | 72.0636 prot_pool => prot_Q6P1M0 | extracellular | - | SLC27A4 | -
draw_prot_Q6P2M8 | 38.4996 prot_pool => prot_Q6P2M8 | extracellular | - | PNCK | -
draw_prot_Q6P3R8 | 81.4447 prot_pool => prot_Q6P3R8 | extracellular | - | NEK5 | -
draw_prot_Q6P4F1 | 56.0938 prot_pool => prot_Q6P4F1 | extracellular | - | POFUT3 | -
draw_prot_Q6P531 | 50.5092 prot_pool => prot_Q6P531 | extracellular | - | GGT6 | -
draw_prot_Q6P5Z2 | 99.42 prot_pool => prot_Q6P5Z2 | extracellular | - | PKN3 | -
draw_prot_Q6P9A2 | 69.56 prot_pool => prot_Q6P9A2 | extracellular | - | GALNT18 | -
draw_prot_Q6P9G0 | 26.6888 prot_pool => prot_Q6P9G0 | extracellular | - | CYB5D1 | -
draw_prot_Q6PCB7 | 71.1076 prot_pool => prot_Q6PCB7 | extracellular | - | SLC27A1 | -
draw_prot_Q6PFW1 | 159.52 prot_pool => prot_Q6PFW1 | extracellular | - | PPIP5K1 | -
draw_prot_Q6PHR2 | 53.4442 prot_pool => prot_Q6PHR2 | extracellular | - | ULK3 | -
draw_prot_Q6PI48 | 73.5621 prot_pool => prot_Q6PI48 | extracellular | - | DARS2 | -
draw_prot_Q6PIF2 | 24.6893 prot_pool => prot_Q6PIF2 | extracellular | - | SYCE2 | -
draw_prot_Q6PII5 | 31.5571 prot_pool => prot_Q6PII5 | extracellular | - | HAGHL | -
draw_prot_Q6PIY7 | 56.0272 prot_pool => prot_Q6PIY7 | extracellular | - | TENT2 | -
draw_prot_Q6PKH6 | 24.5854 prot_pool => prot_Q6PKH6 | extracellular | - | DHRS4L2 | -
draw_prot_Q6PRD7 | 25.9594 prot_pool => prot_Q6PRD7 | extracellular | - | CEMP1 | -
draw_prot_Q6Q788 | 41.2123 prot_pool => prot_Q6Q788 | extracellular | - | APOA5 | -
draw_prot_Q6QHC5 | 37.197 prot_pool => prot_Q6QHC5 | extracellular | - | DEGS2 | -
draw_prot_Q6QHF9 | 70.2891 prot_pool => prot_Q6QHF9 | extracellular | - | PAOX | -
draw_prot_Q6SA08 | 37.454 prot_pool => prot_Q6SA08 | extracellular | - | TSSK4 | -
draw_prot_Q6T4P5 | 76.0368 prot_pool => prot_Q6T4P5 | extracellular | - | PLPPR3 | -
draw_prot_Q6UB35 | 105.789 prot_pool => prot_Q6UB35 | extracellular | - | MTHFD1L | -
draw_prot_Q6UVY6 | 69.6518 prot_pool => prot_Q6UVY6 | extracellular | - | MOXD1 | -
draw_prot_Q6UWM9 | 60.2538 prot_pool => prot_Q6UWM9 | extracellular | - | UGT2A3 | -
draw_prot_Q6UWP7 | 48.9197 prot_pool => prot_Q6UWP7 | extracellular | - | LCLAT1 | -
draw_prot_Q6UWQ5 | 16.6539 prot_pool => prot_Q6UWQ5 | extracellular | - | LYZL1 | -
draw_prot_Q6UWU2 | 74.1574 prot_pool => prot_Q6UWU2 | extracellular | - | GLB1L | -
draw_prot_Q6UWV6 | 51.4933 prot_pool => prot_Q6UWV6 | extracellular | - | ENPP7 | -
draw_prot_Q6UWW8 | 62.2816 prot_pool => prot_Q6UWW8 | extracellular | - | CES3 | -
draw_prot_Q6UX72 | 43.7511 prot_pool => prot_Q6UX72 | extracellular | - | B3GNT9 | -
draw_prot_Q6UX98 | 30.1756 prot_pool => prot_Q6UX98 | extracellular | - | ZDHHC24 | -
draw_prot_Q6VVX0 | 57.3587 prot_pool => prot_Q6VVX0 | extracellular | - | CYP2R1 | -
draw_prot_Q6XPS3 | 61.1112 prot_pool => prot_Q6XPS3 | extracellular | - | TPTE2 | -
draw_prot_Q6XQN6 | 57.578 prot_pool => prot_Q6XQN6 | extracellular | - | NAPRT | -
draw_prot_Q6XUX3 | 105.205 prot_pool => prot_Q6XUX3 | extracellular | - | DSTYK | -
draw_prot_Q6Y1H2 | 28.3681 prot_pool => prot_Q6Y1H2 | extracellular | - | HACD2 | -
draw_prot_Q6Y288 | 56.5633 prot_pool => prot_Q6Y288 | extracellular | - | B3GLCT | -
draw_prot_Q6YFQ2 | 10.5288 prot_pool => prot_Q6YFQ2 | extracellular | - | COX6B2 | -
draw_prot_Q6YP21 | 51.3998 prot_pool => prot_Q6YP21 | extracellular | - | KYAT3 | -
draw_prot_Q6ZMB0 | 42.7479 prot_pool => prot_Q6ZMB0 | extracellular | - | B3GNT6 | -
draw_prot_Q6ZMG9 | 44.8894 prot_pool => prot_Q6ZMG9 | extracellular | - | CERS6 | -
draw_prot_Q6ZMQ8 | 144.569 prot_pool => prot_Q6ZMQ8 | extracellular | - | LMTK1 | -
draw_prot_Q6ZMR3 | 36.5069 prot_pool => prot_Q6ZMR3 | extracellular | - | LDHAL6A | -
draw_prot_Q6ZN16 | 147.436 prot_pool => prot_Q6ZN16 | extracellular | - | MAP3K15 | -
draw_prot_Q6ZNC8 | 56.5567 prot_pool => prot_Q6ZNC8 | extracellular | - | MBOAT1 | -
draw_prot_Q6ZNF0 | 50.4792 prot_pool => prot_Q6ZNF0 | extracellular | - | ACP7 | -
draw_prot_Q6ZNI0 | 49.3183 prot_pool => prot_Q6ZNI0 | extracellular | - | GCNT7 | -
draw_prot_Q6ZNR0 | 18.1617 prot_pool => prot_Q6ZNR0 | extracellular | - | TMEM91 | -
draw_prot_Q6ZPD8 | 38.5926 prot_pool => prot_Q6ZPD8 | extracellular | - | DGAT2L6 | -
draw_prot_Q6ZQW0 | 47.0748 prot_pool => prot_Q6ZQW0 | extracellular | - | IDO2 | -
draw_prot_Q6ZS17 | 132.307 prot_pool => prot_Q6ZS17 | extracellular | - | RIPOR1 | -
draw_prot_Q6ZS86 | 59.1555 prot_pool => prot_Q6ZS86 | extracellular | - | GK5 | -
draw_prot_Q6ZT21 | 49.4522 prot_pool => prot_Q6ZT21 | extracellular | - | TMPPE | -
draw_prot_Q6ZV29 | 145.732 prot_pool => prot_Q6ZV29 | extracellular | - | PNPLA7 | -
draw_prot_Q6ZVD8 | 146.75 prot_pool => prot_Q6ZVD8 | extracellular | - | PHLPP2 | -
draw_prot_Q6ZWL3 | 60.7236 prot_pool => prot_Q6ZWL3 | extracellular | - | CYP4V2 | -
draw_prot_Q6ZWT7 | 59.5261 prot_pool => prot_Q6ZWT7 | extracellular | - | MBOAT2 | -
draw_prot_Q709F0 | 87.2826 prot_pool => prot_Q709F0 | extracellular | - | ACAD11 | -
draw_prot_Q70JA7 | 100.284 prot_pool => prot_Q70JA7 | extracellular | - | CHSY3 | -
draw_prot_Q75T13 | 105.382 prot_pool => prot_Q75T13 | extracellular | - | PGAP1 | -
draw_prot_Q76G19 | 86.1702 prot_pool => prot_Q76G19 | extracellular | - | PDZD4 | -
draw_prot_Q76I76 | 158.215 prot_pool => prot_Q76I76 | extracellular | - | SSH2 | -
draw_prot_Q76KP1 | 116.513 prot_pool => prot_Q76KP1 | extracellular | - | B4GALNT4 | -
draw_prot_Q76MJ5 | 102.479 prot_pool => prot_Q76MJ5 | extracellular | - | ERN2 | -
draw_prot_Q7KZI7 | 87.9101 prot_pool => prot_Q7KZI7 | extracellular | - | MARK2 | -
draw_prot_Q7KZN9 | 46.0299 prot_pool => prot_Q7KZN9 | extracellular | - | COX15 | -
draw_prot_Q7L1S5 | 52.0543 prot_pool => prot_Q7L1S5 | extracellular | - | CHST9 | -
draw_prot_Q7L1T6 | 59.4731 prot_pool => prot_Q7L1T6 | extracellular | - | CYB5R4 | -
draw_prot_Q7L266 | 32.0542 prot_pool => prot_Q7L266 | extracellular | - | ASRGL1 | -
draw_prot_Q7L3T8 | 53.2623 prot_pool => prot_Q7L3T8 | extracellular | - | PARS2 | -
draw_prot_Q7L5N7 | 60.2073 prot_pool => prot_Q7L5N7 | extracellular | - | LPCAT2 | -
draw_prot_Q7L7X3 | 116.069 prot_pool => prot_Q7L7X3 | extracellular | - | TAOK1 | -
draw_prot_Q7LFX5 | 64.9256 prot_pool => prot_Q7LFX5 | extracellular | - | CHST15 | -
draw_prot_Q7LG56 | 40.736 prot_pool => prot_Q7LG56 | extracellular | - | RRM2B | -
draw_prot_Q7LGA3 | 41.8808 prot_pool => prot_Q7LGA3 | extracellular | - | HS2ST1 | -
draw_prot_Q7LGC8 | 54.7056 prot_pool => prot_Q7LGC8 | extracellular | - | CHST3 | -
draw_prot_Q7RTV2 | 25.7218 prot_pool => prot_Q7RTV2 | extracellular | - | GSTA5 | -
draw_prot_Q7Z2D5 | 82.9823 prot_pool => prot_Q7Z2D5 | extracellular | - | PLPPR4 | -
draw_prot_Q7Z2Z2 | 125.429 prot_pool => prot_Q7Z2Z2 | extracellular | - | EFL1 | -
draw_prot_Q7Z3B4 | 55.4347 prot_pool => prot_Q7Z3B4 | extracellular | - | NUP54 | -
draw_prot_Q7Z449 | 61.9867 prot_pool => prot_Q7Z449 | extracellular | - | CYP2U1 | -
draw_prot_Q7Z4J2 | 36.2734 prot_pool => prot_Q7Z4J2 | extracellular | - | GLT6D1 | -
draw_prot_Q7Z4L0 | 8.12864 prot_pool => prot_Q7Z4L0 | extracellular | - | COX8C | -
draw_prot_Q7Z4N8 | 61.1258 prot_pool => prot_Q7Z4N8 | extracellular | - | P4HA3 | -
draw_prot_Q7Z4T8 | 51.427 prot_pool => prot_Q7Z4T8 | extracellular | - | GALNTL5 | -
draw_prot_Q7Z4W1 | 25.9128 prot_pool => prot_Q7Z4W1 | extracellular | - | DCXR | -
draw_prot_Q7Z4Y8 | 11.0368 prot_pool => prot_Q7Z4Y8 | extracellular | - | ATP5MGL | -
draw_prot_Q7Z5J1 | 34.2882 prot_pool => prot_Q7Z5J1 | extracellular | - | HSD11B1L | -
draw_prot_Q7Z5Q5 | 100.306 prot_pool => prot_Q7Z5Q5 | extracellular | - | POLN | -
draw_prot_Q7Z7M8 | 43.3958 prot_pool => prot_Q7Z7M8 | extracellular | - | B3GNT8 | -
draw_prot_Q7Z7M9 | 106.265 prot_pool => prot_Q7Z7M9 | extracellular | - | GALNT5 | -
draw_prot_Q86SF2 | 75.3883 prot_pool => prot_Q86SF2 | extracellular | - | GALNT7 | -
draw_prot_Q86SG6 | 74.8058 prot_pool => prot_Q86SG6 | extracellular | - | NEK8 | -
draw_prot_Q86SK9 | 37.6101 prot_pool => prot_Q86SK9 | extracellular | - | SCD5 | -
draw_prot_Q86SQ9 | 38.6572 prot_pool => prot_Q86SQ9 | extracellular | - | DHDDS | -
draw_prot_Q86SR1 | 68.9913 prot_pool => prot_Q86SR1 | extracellular | - | GALNT10 | -
draw_prot_Q86T03 | 29.4695 prot_pool => prot_Q86T03 | extracellular | - | PIP4P1 | -
draw_prot_Q86TP1 | 50.1993 prot_pool => prot_Q86TP1 | extracellular | - | PRUNE1 | -
draw_prot_Q86TX2 | 46.277 prot_pool => prot_Q86TX2 | extracellular | - | ACOT1 | -
draw_prot_Q86U10 | 60.8826 prot_pool => prot_Q86U10 | extracellular | - | ASPG | -
draw_prot_Q86UE8 | 87.6602 prot_pool => prot_Q86UE8 | extracellular | - | TLK2 | -
draw_prot_Q86UL3 | 52.0706 prot_pool => prot_Q86UL3 | extracellular | - | GPAT4 | -
draw_prot_Q86UX6 | 54.9941 prot_pool => prot_Q86UX6 | extracellular | - | STK32C | -
draw_prot_Q86UY6 | 27.1936 prot_pool => prot_Q86UY6 | extracellular | - | NAA40 | -
draw_prot_Q86UY8 | 63.4192 prot_pool => prot_Q86UY8 | extracellular | - | NT5DC3 | -
draw_prot_Q86V21 | 75.1434 prot_pool => prot_Q86V21 | extracellular | - | AACS | -
draw_prot_Q86V86 | 35.8909 prot_pool => prot_Q86V86 | extracellular | - | PIM3 | -
draw_prot_Q86V88 | 20.1087 prot_pool => prot_Q86V88 | extracellular | - | MDP1 | -
draw_prot_Q86VD9 | 63.4708 prot_pool => prot_Q86VD9 | extracellular | - | PIGZ | -
draw_prot_Q86VE3 | 55.8325 prot_pool => prot_Q86VE3 | extracellular | - | SATL1 | -
draw_prot_Q86VF5 | 38.7297 prot_pool => prot_Q86VF5 | extracellular | - | MOGAT3 | -
draw_prot_Q86VQ6 | 70.6821 prot_pool => prot_Q86VQ6 | extracellular | - | TXNRD3 | -
draw_prot_Q86VZ5 | 49.2072 prot_pool => prot_Q86VZ5 | extracellular | - | SGMS1 | -
draw_prot_Q86W10 | 59.0855 prot_pool => prot_Q86W10 | extracellular | - | CYP4Z1 | -
draw_prot_Q86WK7 | 55.2493 prot_pool => prot_Q86WK7 | extracellular | - | AMIGO3 | -
draw_prot_Q86WU2 | 54.8701 prot_pool => prot_Q86WU2 | extracellular | - | LDHD | -
draw_prot_Q86X52 | 91.7836 prot_pool => prot_Q86X52 | extracellular | - | CHSY1 | -
draw_prot_Q86XE5 | 35.2483 prot_pool => prot_Q86XE5 | extracellular | - | HOGA1 | -
draw_prot_Q86XF0 | 21.6198 prot_pool => prot_Q86XF0 | extracellular | - | DHFR2 | -
draw_prot_Q86XI6 | 32.6948 prot_pool => prot_Q86XI6 | extracellular | - | PPP1R3B | -
draw_prot_Q86XP0 | 91.9516 prot_pool => prot_Q86XP0 | extracellular | - | PLA2G4D | -
draw_prot_Q86XP1 | 134.864 prot_pool => prot_Q86XP1 | extracellular | - | DGKH | -
draw_prot_Q86Y07 | 58.1398 prot_pool => prot_Q86Y07 | extracellular | - | VRK2 | -
draw_prot_Q86Y38 | 107.568 prot_pool => prot_Q86Y38 | extracellular | - | XYLT1 | -
draw_prot_Q86Y39 | 14.8519 prot_pool => prot_Q86Y39 | extracellular | - | NDUFA11 | -
draw_prot_Q86Y97 | 52.1128 prot_pool => prot_Q86Y97 | extracellular | - | KMT5C | -
draw_prot_Q86YH6 | 44.1283 prot_pool => prot_Q86YH6 | extracellular | - | PDSS2 | -
draw_prot_Q86YN1 | 27.0304 prot_pool => prot_Q86YN1 | extracellular | - | DOLPP1 | -
draw_prot_Q86YV5 | 149.623 prot_pool => prot_Q86YV5 | extracellular | - | PRAG1 | -
draw_prot_Q86YV6 | 44.5074 prot_pool => prot_Q86YV6 | extracellular | - | MYLK4 | -
draw_prot_Q86YW0 | 70.4105 prot_pool => prot_Q86YW0 | extracellular | - | PLCZ1 | -
draw_prot_Q86Z02 | 130.842 prot_pool => prot_Q86Z02 | extracellular | - | HIPK1 | -
draw_prot_Q8IU85 | 42.9134 prot_pool => prot_Q8IU85 | extracellular | - | CAMK1D | -
draw_prot_Q8IU89 | 46.3155 prot_pool => prot_Q8IU89 | extracellular | - | CERS3 | -
draw_prot_Q8IUC1 | 17.0853 prot_pool => prot_Q8IUC1 | extracellular | - | KRTAP11-1 | -
draw_prot_Q8IUC8 | 64.05 prot_pool => prot_Q8IUC8 | extracellular | - | GALNT13 | -
draw_prot_Q8IUH4 | 70.86 prot_pool => prot_Q8IUH4 | extracellular | - | ZDHHC13 | -
draw_prot_Q8IUH5 | 72.6391 prot_pool => prot_Q8IUH5 | extracellular | - | ZDHHC17 | -